Ubiquinone and other terpenoid-quinone biosynthesis in Escherichia coli EC4100B
Subsystem of AGORA2 Escherichia coli EC4100B, a genome-scale metabolic model of Escherichia coli EC4100B, version 2.01. It holds 28 reactions and 18 genes.

1. oxidoreductase (2OMMBOX), EC 1.14.13.-
   2-Octaprenyl-3-methyl-6-methoxy-1,4-benzoquinone + NADPH + O2 -> H2O + NADP+ + 2-Octaprenyl-3-methyl-5-hydroxy-6-methoxy-1,4-benzoquinone  (cytosol)
   Genes: 945434.3.4592_16.peg

2. 3-demethylubiquinone-9 3-o-methyltransferase (DMQMT2), EC 2.1.1.64
   S-Adenosyl-L-methionine + 2-Octaprenyl-3-methyl-5-hydroxy-6-methoxy-1,4-benzoquinone <-> S-Adenosyl-L-homocysteine + Ubiquinone-8  (cytosol)
   Genes: 945434.3.2678_11.peg or 945434.3.2678_11.peg

3. S-adenosylmethione,2-demthylmenaquinone methyltransferase (menaquinone 7) (AMMQT72)
   S-Adenosyl-L-homocysteine + Menaquinol 7 + NADP+ -> 2-Demethylmenaquinone 7 + S-Adenosyl-L-methionine + NADPH  (cytosol)

4. 1,4-dihydroxy-2-naphthoate polyprenyltransferase (DHNAOT7), EC 2.5.1.74
   2-Demethylmenaquinone 7 + CO2 + NADH + Diphosphate -> 1,4-Dihydroxy-2-naphthoate + all-trans-Heptaprenyl diphosphate + NAD+  (cytosol)

5. 1,4-dihydroxy-2-naphthoate octaprenyltransferase (DHNAOT)
   1,4-Dihydroxy-2-naphthoate + all-trans-Octaprenyl diphosphate -> 2-Demethylmenaquinone 8 + CO2 + H+ + Diphosphate  (cytosol)
   Genes: 945434.3.3845.peg

6. S-adenosylmethione:2-demthylmenaquinone methyltransferase (menaquinone 8) (AMMQT8r)
   2-Demethylmenaquinone 8 + S-Adenosyl-L-methionine <-> S-Adenosyl-L-homocysteine + H+ + Menaquinone 8  (cytosol)
   Genes: 945434.3.4293.peg

7. 1,4-dihydroxy-2-naphthoate octaprenyltransferase (DHNAOT4), EC 2.5.1.74
   1,4-Dihydroxy-2-naphthoate + H+ + all-trans-Octaprenyl diphosphate -> 2-Demethylmenaquinol 8 + CO2 + Diphosphate  (cytosol)

8. S-adenosylmethione:2-demthylmenaquinole methyltransferase (menaquinone 8) (AMMQLT8), EC 2.1.1.163
   2-Demethylmenaquinol 8 + S-Adenosyl-L-methionine -> S-Adenosyl-L-homocysteine + H+ + Menaquinol 8  (cytosol)

9. 3-Dimethylubiquinonol 3-methyltransferase (DMQMT), EC 2.1.1.64
   2-Octaprenyl-3-methyl-5-hydroxy-6-methoxy-1,4-benzoquinol + S-Adenosyl-L-methionine -> S-Adenosyl-L-homocysteine + H+ + Ubiquinol-8  (cytosol)

10. 2-octaprenyl-6-hydroxyphenol methylase (OHPHM), EC 2.1.1.222, 2.1.1.64
   2-Octaprenyl-6-hydroxyphenol + S-Adenosyl-L-methionine -> 2-Octaprenyl-6-methoxyphenol + S-Adenosyl-L-homocysteine + H+  (cytosol)
   Genes: 945434.3.2678_11.peg or 945434.3.2678_11.peg

11. 2-octaprenyl-6-methoxyphenol hydroxylase (2OMPHH), EC 1.14.13.-
   2-Octaprenyl-6-methoxyphenol + O2 -> 2-Octaprenyl-6-methoxy-1,4-benzoquinone + H2O  (cytosol)
   Genes: 945434.3.243.peg

12. 2-octaprenyl-6-methoxyphenol hydroxylase (anaerobic) (OMPHHX3), EC 1.14.13.-
   2-Octaprenyl-6-methoxyphenol + 2 ATP + 3 H2O + NAD+ -> 2-Octaprenyl-6-methoxy-1,4-benzoquinol + 2 ADP + 3 H+ + NADH + 2 phosphate  (cytosol)

13. 2-Octaprenyl-6-methoxy-benzoquinol methylase (OMBZLM), EC 2.1.1.201
   2-Octaprenyl-6-methoxy-1,4-benzoquinol + S-Adenosyl-L-methionine -> 2-Octaprenyl-3-methyl-6-methoxy- 1,4-benzoquinol + S-Adenosyl-L-homocysteine + H+  (cytosol)

14. 2-Octaprenyl-3-methyl-6-methoxy-1,4-benzoquinol hydroxylase (anaerobic) (OMMBLHX3), EC 1.14.13.-
   2-Octaprenyl-3-methyl-6-methoxy- 1,4-benzoquinol + 2 ATP + 3 H2O + NAD+ -> 2-Octaprenyl-3-methyl-5-hydroxy-6-methoxy-1,4-benzoquinol + 2 ADP + 3 H+ + NADH + 2 phosphate  (cytosol)

15. Chorismate pyruvate lyase (CHRPL), EC 4.1.3.40
   chorismate -> 4-hydroxybenzoate + Pyruvate  (cytosol)
   Genes: 945434.3.2432_1.peg

16. Hydroxybenzoate octaprenyltransferase (HBZOPT), EC 2.5.1.39
   4-hydroxybenzoate + all-trans-Octaprenyl diphosphate -> 3-Octaprenyl-4-hydroxybenzoate + Diphosphate  (cytosol)
   Genes: 945434.3.2431_4.peg

17. Octaprenyl-hydroxybenzoate decarboxylase (OPHBDC), EC 4.1.1.-
   3-Octaprenyl-4-hydroxybenzoate + H+ -> 2-Octaprenylphenol + CO2  (cytosol)
   Genes: 945434.3.4285_6.peg

18. R04987 (NOPHMO), EC 1.14.13.-
   2-Octaprenylphenol + H+ + NADPH + O2 -> 2-Octaprenyl-6-hydroxyphenol + H2O + NADP+  (cytosol)
   Genes: 945434.3.242.peg

19. 2-Octaprenylphenol hydroxylase (anaerobic) (OPHHX3)
   2-Octaprenylphenol + 2 ATP + 3 H2O + NAD+ -> 2-Octaprenyl-6-hydroxyphenol + 2 ADP + 3 H+ + NADH + 2 phosphate  (cytosol)

20. 2 succinyl 6 hydroxy 2 4 cyclohexadiene 1 carboxylate synthase (2S6HCC), EC 4.2.99.20, 2.2.1.9
   2-Oxoglutarate + H+ + Isochorismate <-> 2-Succinyl-6-hydroxy-2,4-cyclohexadiene-1-carboxylate + CO2 + Pyruvate  (cytosol)

21. O-succinylbenzoate-CoA synthase (SUCBZS), EC 4.2.1.-
   2-Succinyl-6-hydroxy-2,4-cyclohexadiene-1-carboxylate -> H2O + o-Succinylbenzoate  (cytosol)
   Genes: 945434.3.2706.peg

22. o-succinylbenzoate-CoA ligase (SUCBZL), EC 6.2.1.26
   ATP + CoA + o-Succinylbenzoate -> AMP + Diphosphate + O-Succinylbenzoyl-CoA  (cytosol)
   Genes: 945434.3.2704.peg or 945434.3.2705.peg

23. 1,4-dihydroxy-2-naphthoyl-CoA synthase (DHNAS)
   H+ + O-Succinylbenzoyl-CoA -> 1,4-Dihydroxy-2-naphthoyl-CoA + H2O  (cytosol)
   Genes: ECOL_RS10785

24. 1,4-dihydroxy-2-naphthoyl-CoA hydrolase (NCOAH)
   1,4-Dihydroxy-2-naphthoyl-CoA + H2O -> CoA + 1,4-Dihydroxy-2-naphthoate + H+  (cytosol)
   Genes: 945434.3.4891.peg

25. naphthoate synthase (NPHS), EC 4.1.3.36
   O-Succinylbenzoyl-CoA -> CoA + 1,4-Dihydroxy-2-naphthoate  (cytosol)
   Genes: 945434.3.2707.peg

26. isochorismate synthase (ICHORS), EC 5.4.99.6
   chorismate <-> Isochorismate  (cytosol)
   Genes: 945434.3.2710.peg

27. 2-succinyl-5-enolpyruvyl-6-hydroxy-3-cyclohexene-1-carboxylic-acid synthase (SEPHCHS), EC 2.2.1.9
   2-Oxoglutarate + H+ + Isochorismate -> 2-Succinyl-5-enolpyruvyl-6-hydroxy-3-cyclohexene-1-carboxylate + CO2  (cytosol)
   Genes: 945434.3.2709.peg

28. 2-succinyl-6-hydroxy-2,4-cyclohexadiene-1-carboxylate synthase (SHCHCS3), EC 4.2.99.20
   2-Succinyl-5-enolpyruvyl-6-hydroxy-3-cyclohexene-1-carboxylate -> 2-Succinyl-6-hydroxy-2,4-cyclohexadiene-1-carboxylate + Pyruvate  (cytosol)
   Genes: 945434.3.2708.peg

Genes: 945434.3.4592_16.peg, 945434.3.243.peg, 945434.3.4293.peg, 945434.3.2432_1.peg, 945434.3.3845.peg, ECOL_RS10785, 945434.3.2678_11.peg, 945434.3.2431_4.peg, 945434.3.2710.peg, 945434.3.4891.peg, 945434.3.242.peg, 945434.3.2707.peg, 945434.3.4285_6.peg, 945434.3.2709.peg, 945434.3.2708.peg, 945434.3.2704.peg, 945434.3.2705.peg, 945434.3.2706.peg